One subsystem of Corynebacterium_ureicelerivorans (opencobra/cobratoolbox), a genome-scale metabolic model of Corynebacterium ureicelerivorans: 18 reactions and 5 genes.

reaction | equation | compartment | EC | gene rule | PMID
Hydrolysis of L-alanyl-L-aspartate | L-alanyl-L-aspartate + H2O <-> L-alanine + L-aspartate(1-) | cytosol | - | (g.244935.CDS.973 or g.244935.CDS.1174) or g.244935.CDS.1927 or g.244935.CDS.1733 or g.244935.CDS.1308 | -
Hydrolysis of L-alanyl-L-glutamine | L-alanyl-L-glutamine + H2O <-> L-alanine + L-glutamine | cytosol | - | (g.244935.CDS.1174 or g.244935.CDS.973) or g.244935.CDS.1927 or g.244935.CDS.1733 or g.244935.CDS.1308 | -
Hydrolysis of L-alanyl-L-glutamate | L-alanyl-L-glutamate + H2O <-> L-alanine + L-glutamate(1-) | cytosol | - | (g.244935.CDS.1174 or g.244935.CDS.973) or g.244935.CDS.1927 or g.244935.CDS.1733 or g.244935.CDS.1308 | -
Hydrolysis of L-alanylglycine | L-alanylglycine + H2O <-> L-alanine + Glycine | cytosol | - | (g.244935.CDS.1174 or g.244935.CDS.973) or g.244935.CDS.1927 or g.244935.CDS.1733 or g.244935.CDS.1308 | -
Hydrolysis of L-alanyl-L-histidine | L-alanyl-L-histidine + H2O <-> L-alanine + L-histidine | cytosol | - | (g.244935.CDS.1174 or g.244935.CDS.973) or g.244935.CDS.1927 or g.244935.CDS.1733 or g.244935.CDS.1308 | -
Hydrolysis of L-alanyl-L-leucine | L-alanyl-L-leucine + H2O <-> L-alanine + L-leucine | cytosol | - | (g.244935.CDS.973 or g.244935.CDS.1174) or g.244935.CDS.1927 or g.244935.CDS.1733 or g.244935.CDS.1308 | -
Hydrolysis of L-alanyl-L-threonine | L-alanyl-L-threonine + H2O <-> L-alanine + L-threonine | cytosol | - | (g.244935.CDS.1174 or g.244935.CDS.973) or g.244935.CDS.1927 or g.244935.CDS.1733 or g.244935.CDS.1308 | -
Hydrolysis of L-methionyl-L-alanine | H2O + L-methionyl-L-alanine <-> L-alanine + L-methionine | cytosol | - | (g.244935.CDS.1174 or g.244935.CDS.973) or g.244935.CDS.1927 or g.244935.CDS.1733 or g.244935.CDS.1308 | -
Hydrolysis of Glycyl-L-methionine | Glycyl-L-methionine + H2O <-> Glycine + L-methionine | cytosol | - | (g.244935.CDS.973 or g.244935.CDS.1174) or g.244935.CDS.1927 or g.244935.CDS.1733 or g.244935.CDS.1308 | -
Hydrolysis of Glycyl-L-asparagine | Glycyl-L-asparagine + H2O <-> L-asparagine + Glycine | cytosol | - | (g.244935.CDS.1174 or g.244935.CDS.973) or g.244935.CDS.1927 or g.244935.CDS.1733 or g.244935.CDS.1308 | -
Hydrolysis of Glycyl-L-aspartate | Glycyl-L-aspartate + H2O <-> L-aspartate(1-) + Glycine | cytosol | - | (g.244935.CDS.973 or g.244935.CDS.1174) or g.244935.CDS.1927 or g.244935.CDS.1733 or g.244935.CDS.1308 | -
Hydrolysis of Glycyl-L-glutamine | Glycyl-L-glutamine + H2O <-> L-glutamine + Glycine | cytosol | - | (g.244935.CDS.973 or g.244935.CDS.1174) or g.244935.CDS.1927 or g.244935.CDS.1733 or g.244935.CDS.1308 | -
Hydrolysis of Glycyl-L-glutamate | Glycyl-L-glutamate + H2O <-> L-glutamate(1-) + Glycine | cytosol | - | (g.244935.CDS.1174 or g.244935.CDS.973) or g.244935.CDS.1927 or g.244935.CDS.1733 or g.244935.CDS.1308 | -
Hydrolysis of Glycylleucine | Glycylleucine + H2O <-> Glycine + L-leucine | cytosol | 3.4.11.2 | (g.244935.CDS.973 or g.244935.CDS.1174) or g.244935.CDS.1927 or g.244935.CDS.1733 or g.244935.CDS.1308 | -
Hydrolysis of Glycylphenylalanine | Glycylphenylalanine + H2O <-> Glycine + L-phenylalanine | cytosol | 3.4.11.2, 3.4.13 | (g.244935.CDS.973 or g.244935.CDS.1174) or g.244935.CDS.1927 or g.244935.CDS.1733 or g.244935.CDS.1308 | -
Hydrolysis of Prolylglycine | Glycylproline + H2O <-> Glycine + L-proline | cytosol | 3.4.13.18 | (g.244935.CDS.973 or g.244935.CDS.1174) or g.244935.CDS.1927 or g.244935.CDS.1733 or g.244935.CDS.1308 | -
Hydrolysis of Glycyl-L-tyrosine | Glycyl-L-tyrosine + H2O <-> Glycine + L-tyrosine | cytosol | - | (g.244935.CDS.1174 or g.244935.CDS.973) or g.244935.CDS.1927 or g.244935.CDS.1733 or g.244935.CDS.1308 | -
Gly-Cys aminopeptidase | Gly-Cys + H2O -> L-cysteine + Glycine | cytosol | - | (g.244935.CDS.973 or g.244935.CDS.1174) or g.244935.CDS.1927 or g.244935.CDS.1733 or g.244935.CDS.1308 | -

Subsystem: Peptide metabolism